Butanoate metabolism in Yarrowia lipolytica
Subsystem of Genome-scale model of Yarrowia lipolytica W29 (yhong075-sketch/iyali26_gem), a genome-scale metabolic model of Yarrowia lipolytica. It holds 5 reactions and 3 genes.

- 2-oxoglutarate + 4-Aminobutanoate <-> L-glutamate + Succinate semialdehyde + H+_p+1 in the cytoplasm. 4-aminobutanoate:2-oxoglutarate aminotransferase (EC 2.6.1.19), encoded by YALI1_E21915g [YALI1E21915g].
- H2O + NADP(+)_C21H28N7O17P3 + Succinate semialdehyde -> NADPH + succinate in the cytoplasm. Succinate-semialdehyde:NADP+ oxidoreductase (EC 1.2.1.16), encoded by YALI1_F33681g [YALI1F33681g].
- L-glutamate -> CO2 + gamma-aminobutyrate in the cytoplasm. glutamate decarboxylase (EC 4.1.1.15), encoded by YALI1_F11827g [YALI1F11827g].
- 2-oxoglutarate + gamma-aminobutyrate -> L-glutamate + succinic semialdehyde + H+_p+1 in the cytoplasm. 4-aminobutyrate transaminase (EC 2.6.1.19), encoded by YALI1_E21915g [YALI1E21915g].
- H2O + NADP(+)_C21H28N7O17P3 + succinic semialdehyde -> NADPH + succinate in the cytoplasm. succinate-semialdehyde dehydrogenase (NADP) (EC 1.2.1.16), encoded by YALI1_F33681g [YALI1F33681g].

Genes: YALI1_E21915g, YALI1_F11827g, YALI1_F33681g